RA3 (SystemsBioinformatics/pub-data): Phenylalanine metabolism
Organism: Pseudomonas putida KT2440
26 reactions and 62 genes.

1. L-Phenylalanine:2-oxoglutarate aminotransferase (R00694), EC 2.6.1.1, 2.6.1.5, 2.6.1.9, 2.6.1.57
   2-Oxoglutarate + L-Phenylalanine <-> L-Glutamate + Phenylpyruvate  (system)
   Genes: PP_4692 or PP_3786 or PP_1972 or PP_3590 or PP_0967

2. Phenylpyruvate:oxygen oxidoreductase (hydroxylating,decarboxylating) (R01372), EC 1.13.11.27
   Oxygen + Phenylpyruvate <-> CO2 + 2-Hydroxyphenylacetate  (system)
   Genes: PP_2554 or PP_3433

3. L-phenylalanine:oxygen oxidoreductase (decarboxylating) (R00698), EC 1.11.1.21
   Oxygen + L-Phenylalanine -> CO2 + 2-Phenylacetamide  (system)
   Genes: PP_3668

4. 2-phenylacetamide amidohydrolase (R02540), EC 3.5.1.4
   H2O + 2-Phenylacetamide <-> Ammonia + Phenylacetic acid  (system)
   Genes: PP_2932

5. Phenylacetaldehyde:NAD+ oxidoreductase (R02536), EC 1.2.1.5, 1.2.1.39
   H2O + NAD+ + Phenylacetaldehyde <-> NADH + H+ + Phenylacetic acid  (system)
   Genes: PP_2487 or PP_3463 or PP_3646 or PP_5063 or PP_1948 or PP_0708 or PP_5372 or PP_2694 or PP_3357 or PP_5258

6. Phenylacetate:CoA ligase (R02539), EC 6.2.1.30
   ATP + CoA + Phenylacetic acid <-> Diphosphate + AMP + Phenylacetyl-CoA  (system)
   Genes: PP_3279

7. phenylacetyl-CoA:oxygen oxidoreductase (1,2-epoxidizing) (R09838), EC 1.14.13.149
   NADPH + Oxygen + H+ + Phenylacetyl-CoA <-> H2O + NADP+ + 2-(1,2-Epoxy-1,2-dihydrophenyl)acetyl-CoA  (system)
   Genes: PP_3274 or PP_1163 or PP_3278 or PP_3276 or PP_3275 or PP_0316

8. 2-(1,2-epoxy-1,2-dihydrophenyl)acetyl-CoA isomerase (R09837), EC 5.3.3.18
   2-(1,2-Epoxy-1,2-dihydrophenyl)acetyl-CoA <-> 2-Oxepin-2(3H)-ylideneacetyl-CoA  (system)
   Genes: PP_3726 or PP_3283 or PP_4030 or PP_3732

9. 2-oxepin-2(3H)-ylideneacetyl-CoA hydrolyase (R09836), EC 3.3.2.12
   H2O + 2-Oxepin-2(3H)-ylideneacetyl-CoA <-> 3-Oxo-5,6-dehydrosuberyl-CoA semialdehyde  (system)
   Genes: PP_3270

10. 3-oxo-5,6-dehydrosuberyl-CoA semialdehyde:NADP+ oxidoreductase (R09820), EC 1.2.1.91
   H2O + NADP+ + 3-Oxo-5,6-dehydrosuberyl-CoA semialdehyde <-> NADPH + H+ + 3-Oxo-5,6-dehydrosuberyl-CoA  (system)
   Genes: PP_3270

11. 2,3-didehydroadipoyl-CoA:acetyl-CoA C-didehydroadipoyltransferase (double bond migration) (R09839), EC 2.3.1.223
   CoA + 3-Oxo-5,6-dehydrosuberyl-CoA <-> Acetyl-CoA + 5-Carboxy-2-pentenoyl-CoA  (system)
   Genes: PP_1377 or PP_3280 or PP_3726 or PP_3283 or PP_4030 or PP_3732

12. succinyl-CoA:acetyl-CoA C-acyltransferase; (R00829), EC 2.3.1.16, 2.3.1.174
   Acetyl-CoA + Succinyl-CoA <-> CoA + 3-Oxoadipyl-CoA  (system)
   Genes: PP_3754 or PP_1377 or PP_3280 or PP_2137 or PP_2051 or PP_3355 or PP_0582

13. (S)-3-hydroxyacyl-CoA:NAD+ oxidoreductase (R06941), EC 1.1.1.35, 1.1.1.157
   NAD+ + (3S)-3-Hydroxyadipyl-CoA <-> NADH + H+ + 3-Oxoadipyl-CoA  (system)
   Genes: PP_3282 or PP_3755 or PP_2136

14. 3-hydroxy-3-(4-hydroxy-3-methoxyphenyl)propionyl-CoA:vanillin lyase (acetyl-CoA-forming) (R05773), EC 4.1.2.41
   4-Hydroxy-3-methoxyphenyl-beta-hydroxypropanoyl-CoA <-> Acetyl-CoA + 4-Hydroxy-3-methoxy-benzaldehyde  (system)
   Genes: PP_3358

15. (3S)-3-hydroxyacyl-CoA hydro-lyase (R06942), EC 4.2.1.17
   H2O + 5-Carboxy-2-pentenoyl-CoA <-> (3S)-3-Hydroxyadipyl-CoA  (system)
   Genes: PP_2136 or PP_2217 or PP_3491 or PP_3726 or PP_3284 or PP_4030 or PP_1412 or PP_3732

16. R09840, EC 3.1.2.-
   H2O + Phenylacetyl-CoA -> CoA + Phenylacetic acid  (system)
   Genes: PP_3281

17. L-phenylalanine carboxy-lyase (phenylethylamine-forming) (R00699), EC 4.1.1.28, 4.1.1.53
   L-Phenylalanine -> CO2 + Phenethylamine  (system)
   Genes: PP_2552

18. Phenethylamine:oxygen oxidoreductase (deaminating) (R02613), EC 1.4.3.4, 1.4.3.21
   H2O + Oxygen + Phenethylamine <-> Ammonia + Hydrogen peroxide + Phenylacetaldehyde  (system)
   Genes: PP_4983 or PP_4155

19. 4-hydroxy-2-oxopentanoate pyruvate-lyase (acetaldehyde-forming) (R00750), EC 4.1.3.39
   Pyruvate + Acetaldehyde <-> 4-Hydroxy-2-oxopentanoate  (system)
   Genes: PP_1791

20. D-phenylalanine:quinone oxidoreductase (deaminating) (R01374), EC 1.4.5.1
   H2O + D-Phenylalanine + Quinone -> Ammonia + Phenylpyruvate + Hydroquinone (C15603)  (system)
   Genes: PP_5270 or PP_4434 or PP_3596 or PP_4311

21. N-Benzoylglycine amidohydrolase (R01424), EC 3.5.1.32
   H2O + Hippurate -> Glycine + Benzoate  (system)
   Genes: PP_2704

22. L-Phenylalanine,tetrahydrobiopterin:oxygen oxidoreductase (4-hydroxylating) (R01795), EC 1.14.16.1
   Oxygen + L-Phenylalanine + Tetrahydrobiopterin <-> H2O + L-Tyrosine + Dihydrobiopterin  (system)
   Genes: PP_4490

23. phenylpropanoate:NAD+ delta2-oxidoreductase (R02252), EC 1.3.1.31
   NAD+ + Phenylpropanoate <-> NADH + H+ + trans-Cinnamate  (system)
   Genes: PP_0310 or PP_2869 or PP_4753 or PP_2008

24. trans-cinnamate,NADH:oxygen oxidoreductase (2,3-hydroxylating) (R06783), EC 1.14.12.19
   NADH + Oxygen + H+ + trans-Cinnamate <-> NAD+ + cis-3-(3-Carboxyethenyl)-3,5-cyclohexadiene-1,2-diol  (system)
   Genes: PP_3175

25. trans-feruloyl-CoA hydratase; (R05772), EC 4.2.1.101
   H2O + Feruloyl-CoA <-> 4-Hydroxy-3-methoxyphenyl-beta-hydroxypropanoyl-CoA  (system)
   Genes: PP_3358

26. 3-phenylpropanoate,NADH:oxygen oxidoreductase (2,3-hydroxylating) (R06782), EC 1.14.12.19
   NADH + Oxygen + H+ + Phenylpropanoate <-> NAD+ + cis-3-(Carboxy-ethyl)-3,5-cyclo-hexadiene-1,2-diol  (system)
   Genes: PP_3175